One subsystem of KBase model GCF_000330885.1, a genome-scale metabolic model of Rhizobium tropici CIAT 899: 8 reactions and 10 genes.
The model file names no subsystems; reactions are grouped by the subsystem or pathway that their identifiers have in BiGG, VMH, KEGG or MetaCyc, so a group may be only a fragment of its pathway.

- NADP + GDP-L-fucose <-> NADPH + H+ + GDP-4-dehydro-D-rhamnose in the cytosol. GDP-L-fucose:NADP+ 4-oxidoreductase (3,5-epimerizing) (EC 1.1.1.271), encoded by RTCIAT899_RS18140.
- NAD + Sorbitol <-> NADH + H+ + D-Fructose in the cytosol. D-Glucitol:NAD+ 2-oxidoreductase (EC 1.1.1.124, 1.1.1.138, 1.1.1.14), encoded by RTCIAT899_RS26105 and RTCIAT899_RS25290.
- NAD + D-Mannitol <-> NADH + H+ + D-Fructose in the cytosol. D-Mannitol:NAD+ 2-oxidoreductase (EC 1.1.1.11, 1.1.1.124, 1.1.1.138), encoded by RTCIAT899_RS15605.
- L-Rhamnose <-> L-Rhamnulose in the cytosol. L-Rhamnose ketol-isomerase (EC 5.3.1.14), encoded by RTCIAT899_RS25005.
- L-Rhamnulose 1-phosphate <-> Glycerone-phosphate + L-Lactaldehyde in the cytosol. L-Rhamnulose-1-phosphate lactaldehyde-lyase (EC 4.1.2.19), encoded by RTCIAT899_RS25000.
- D-mannose-6-phosphate <-> D-Mannose1-phosphate in the cytosol. D-Mannose 6-phosphate 1,6-phosphomutase (EC 5.4.2.8), encoded by RTCIAT899_RS01570.
- GDP + D-Mannose1-phosphate <-> Phosphate + GDP-mannose in the cytosol. GDP:D-mannose-1-phosphate guanylyltransferase (EC 2.7.7.22), encoded by RTCIAT899_RS18155 and RTCIAT899_RS15105.
- GDP-mannose -> H2O + GDP-4-dehydro-D-rhamnose in the cytosol. GDP-mannose 4,6-hydro-lyase (GDP-4-dehydro-6-deoxy-D-mannose-forming) (EC 4.2.1.47), encoded by RTCIAT899_RS18145.

Genes: RTCIAT899_RS18145, RTCIAT899_RS18155, RTCIAT899_RS15105, RTCIAT899_RS18140, RTCIAT899_RS26105, RTCIAT899_RS25290, RTCIAT899_RS15605, RTCIAT899_RS25005, RTCIAT899_RS25000, RTCIAT899_RS01570

Subsystem: Fructose and mannose metabolism